Metabolic pathways - Amycolatopsis methanolica (part 2 of 10)
KEGG pathway amq01100
Organism: Amycolatopsis methanolica (Prokaryotes > Bacteria > Actinomycetota > Amycolatopsis)
The steps and any description are KEGG's general ones. This genome's genes are matched to them by orthology.

[Histidine biosynthesis, PRPP => histidine (module M00026, complete in this genome)]
(10) L-Histidinal <=> L-Histidine. L-Histidinal + H2O + NAD+ <=> L-Histidine + NADH + H+ (R01163, EC 1.1.1.23). Catalysed by histidinol dehydrogenase: hisD.

[Cobalamin biosynthesis, cobyrinate a,c-diamide => cobalamin (module M00122, complete in this genome)]
(1) Cob(II)yrinate a,c diamide <=> Adenosyl cobyrinate a,c diamide. 2 ATP + 2 Cob(II)yrinate a,c diamide + [Reduced NADPH---hemoprotein reductase] <=> 2 Triphosphate + 2 Adenosyl cobyrinate a,c diamide + [Oxidized NADPH---hemoprotein reductase] (R12184, EC 2.5.1.17). Catalysed by cob(I)alamin adenosyltransferase: AMETH_1361; cob(I)alamin adenosyltransferase: cobO (AMETH_5456).
(2) Adenosyl cobyrinate a,c diamide <=> Adenosyl cobyrinate hexaamide. Adenosyl cobyrinate a,c diamide + 4 L-Glutamine + 4 ATP + 4 H2O <=> Adenosyl cobyrinate hexaamide + 4 L-Glutamate + 4 Orthophosphate + 4 ADP (R05225, EC 6.3.5.10). Catalysed by adenosylcobyric acid synthase: cobQ (AMETH_5447).
(3) Adenosyl cobyrinate hexaamide <=> Adenosyl cobinamide. ATP + Adenosyl cobyrinate hexaamide + (R)-1-Aminopropan-2-ol <=> ADP + Orthophosphate + Adenosyl cobinamide (R07302, EC 6.3.1.10). Catalysed by adenosylcobinamide-phosphate synthase: cobD (AMETH_1051), cobD (AMETH_5448).
(4) Adenosyl cobinamide <=> Adenosyl cobinamide phosphate. Adenosyl cobinamide + ATP <=> Adenosyl cobinamide phosphate + ADP (R05221, EC 2.7.1.156). Catalysed by adenosylcobinamide kinase / adenosylcobinamide-phosphate guanylyltransferase: cobU (AMETH_5449). Alternatively: Adenosyl cobinamide + GTP <=> Adenosyl cobinamide phosphate + GDP (R06558, EC 2.7.1.156). Catalysed by adenosylcobinamide kinase / adenosylcobinamide-phosphate guanylyltransferase: cobU.
Alternative to steps 3-4: Adenosyl cobyrinate hexaamide <=> Adenosyl cobinamide phosphate. Adenosyl cobyrinate hexaamide + D-1-Aminopropan-2-ol O-phosphate + ATP <=> Adenosyl cobinamide phosphate + ADP + Orthophosphate (R06529, EC 6.3.1.10). Catalysed by adenosylcobinamide-phosphate synthase: cobD.
(5) Adenosyl cobinamide phosphate <=> Adenosine-GDP-cobinamide. Adenosyl cobinamide phosphate + GTP <=> Adenosine-GDP-cobinamide + Diphosphate (R05222, EC 2.7.7.62). Catalysed by adenosylcobinamide kinase / adenosylcobinamide-phosphate guanylyltransferase: cobU.
(6) New starting compound: Dimethylbenzimidazole <=> N1-(5-Phospho-alpha-D-ribosyl)-5,6-dimethylbenzimidazole. Nicotinate D-ribonucleotide + Dimethylbenzimidazole <=> Nicotinate + N1-(5-Phospho-alpha-D-ribosyl)-5,6-dimethylbenzimidazole + H+ (R04148, EC 2.4.2.21). Catalysed by nicotinate-nucleotide--dimethylbenzimidazole phosphoribosyltransferase: cobU (AMETH_5137), cobT (AMETH_5450).
(7) N1-(5-Phospho-alpha-D-ribosyl)-5,6-dimethylbenzimidazole <=> alpha-Ribazole. N1-(5-Phospho-alpha-D-ribosyl)-5,6-dimethylbenzimidazole + H2O <=> alpha-Ribazole + Orthophosphate (R04594, EC 3.1.3.73). Catalysed by ribonuclease H / adenosylcobalamin/alpha-ribazole phosphatase: AMETH_1057.
(8) Adenosine-GDP-cobinamide + alpha-Ribazole <=> Cobamide coenzyme. Cobamide coenzyme + GMP <=> Adenosine-GDP-cobinamide + alpha-Ribazole (R05223, EC 2.7.8.26). Catalysed by adenosylcobinamide-GDP ribazoletransferase: cobS (AMETH_5451).

[Leucine degradation, leucine => acetoacetate + acetyl-CoA (module M00036, complete in this genome)]
(1) L-Leucine <=> 4-Methyl-2-oxopentanoate. L-Leucine + 2-Oxoglutarate <=> 4-Methyl-2-oxopentanoate + L-Glutamate (R01090, EC 2.6.1.42). Catalysed by branched-chain amino acid aminotransferase: ilvE.
(2) 4-Methyl-2-oxopentanoate + Enzyme N6-(lipoyl)lysine => [Dihydrolipoyllysine-residue (2-methylpropanoyl)transferase] S-(3-methylbutanoyl)dihydrolipoyllysine. 4-Methyl-2-oxopentanoate + Thiamin diphosphate <=> 3-Methyl-1-hydroxybutyl-ThPP + CO2 (R07601, EC 1.2.4.4). Catalysed by 2-oxoisovalerate dehydrogenase E1 component subunit alpha: pdhA (AMETH_0139), pdhA (AMETH_3694); 2-oxoisovalerate dehydrogenase E1 component subunit beta: pdhB (AMETH_0138), pdhA (AMETH_3665), pdhB (AMETH_3693); 2-oxoisovalerate dehydrogenase E1 component: bkdA (AMETH_1829). Then: 3-Methyl-1-hydroxybutyl-ThPP + Enzyme N6-(lipoyl)lysine <=> [Dihydrolipoyllysine-residue (2-methylpropanoyl)transferase] S-(3-methylbutanoyl)dihydrolipoyllysine + Thiamin diphosphate (R07602, EC 1.2.4.4). Catalysed by 2-oxoisovalerate dehydrogenase E1 component subunit alpha: pdhA; 2-oxoisovalerate dehydrogenase E1 component subunit beta: pdhB, pdhA; 2-oxoisovalerate dehydrogenase E1 component: bkdA.
(3) [Dihydrolipoyllysine-residue (2-methylpropanoyl)transferase] S-(3-methylbutanoyl)dihydrolipoyllysine <=> 3-Methylbutanoyl-CoA + Enzyme N6-(dihydrolipoyl)lysine. 3-Methylbutanoyl-CoA + Enzyme N6-(dihydrolipoyl)lysine <=> CoA + [Dihydrolipoyllysine-residue (2-methylpropanoyl)transferase] S-(3-methylbutanoyl)dihydrolipoyllysine (R04097, EC 2.3.1.168). Catalysed by 2-oxoisovalerate dehydrogenase E2 component (dihydrolipoyl transacylase): pdhC (AMETH_0137).
(4) Enzyme N6-(dihydrolipoyl)lysine <=> Enzyme N6-(lipoyl)lysine. Reaction R07618 (pdhD), as in step 6 of module M00009.
(5) From the product of step 3: 3-Methylbutanoyl-CoA <=> 3-Methylcrotonyl-CoA. 3-Methylbutanoyl-CoA + FAD <=> 3-Methylcrotonyl-CoA + FADH2 (R04095, EC 1.3.8.7). Catalysed by acyl-CoA dehydrogenase: acd.
(6) 3-Methylcrotonyl-CoA <=> 3-Methylglutaconyl-CoA. ATP + 3-Methylcrotonyl-CoA + HCO3- <=> ADP + Orthophosphate + 3-Methylglutaconyl-CoA (R04138, EC 6.4.1.4). Catalysed by 3-methylcrotonyl-CoA carboxylase alpha subunit: AMETH_5736; 3-methylcrotonyl-CoA carboxylase beta subunit: accD1 (AMETH_5737).
(7) 3-Methylglutaconyl-CoA <=> (S)-3-Hydroxy-3-methylglutaryl-CoA. (S)-3-Hydroxy-3-methylglutaryl-CoA <=> 3-Methylglutaconyl-CoA + H2O (R02085, EC 4.2.1.18). Catalysed by methylglutaconyl-CoA hydratase: paaG (AMETH_1880).
(8) (S)-3-Hydroxy-3-methylglutaryl-CoA <=> Acetoacetate. (S)-3-Hydroxy-3-methylglutaryl-CoA <=> Acetyl-CoA + Acetoacetate (R01360, EC 4.1.3.4). Catalysed by hydroxymethylglutaryl-CoA lyase: hmgL (AMETH_2024), hmgL (AMETH_3697), hmgL (AMETH_3810), hmgL (AMETH_4432), hmgL (AMETH_4614).

[Gluconeogenesis, oxaloacetate => fructose-6P (module M00003, complete in this genome)]
(1) Oxaloacetate <=> Phosphoenolpyruvate. GTP + Oxaloacetate <=> GDP + Phosphoenolpyruvate + CO2 (R00431, EC 4.1.1.32). Catalysed by phosphoenolpyruvate carboxykinase (GTP): pckA (AMETH_6972). Alternatively: ITP + Oxaloacetate <=> IDP + Phosphoenolpyruvate + CO2 (R00726, EC 4.1.1.32). Catalysed by phosphoenolpyruvate carboxykinase (GTP): pckA.
(2) Phosphoenolpyruvate <=> 2-Phospho-D-glycerate. Reaction R00658 (eno), as in step 9 of module M00001.
(3) 2-Phospho-D-glycerate <=> 3-Phospho-D-glycerate. Reaction R01518 (gpmA), as in step 8 of module M00001.
(4) 3-Phospho-D-glycerate <=> 3-Phospho-D-glyceroyl phosphate. Reaction R01512 (pgk), as in step 7 of module M00001.
(5) 3-Phospho-D-glyceroyl phosphate <=> D-Glyceraldehyde 3-phosphate. Reaction R01061 (gapA), as in step 6 of module M00001.
(6) D-Glyceraldehyde 3-phosphate <=> Glycerone phosphate. Reaction R01015 (tpiA), as in step 5 of module M00001.
(7) Glycerone phosphate + D-Glyceraldehyde 3-phosphate <=> D-Fructose 1,6-bisphosphate. Reaction R01068 (AMETH_4531, fbaA), as in step 4 of module M00001.
(8) D-Fructose 1,6-bisphosphate <=> D-Fructose 6-phosphate. D-Fructose 1,6-bisphosphate + H2O <=> D-Fructose 6-phosphate + Orthophosphate (R00762, EC 3.1.3.11). Catalysed by fructose-1,6-bisphosphatase II: glpX (AMETH_4516), glpX (AMETH_4530), glpX (AMETH_5852).

[C5 isoprenoid biosynthesis, non-mevalonate pathway (module M00096, complete in this genome)]
(1) D-Glyceraldehyde 3-phosphate + Pyruvate <=> 1-Deoxy-D-xylulose 5-phosphate. Pyruvate + D-Glyceraldehyde 3-phosphate <=> 1-Deoxy-D-xylulose 5-phosphate + CO2 (R05636, EC 2.2.1.7). Catalysed by 1-deoxy-D-xylulose-5-phosphate synthase: dxs (AMETH_4767).
(2) 1-Deoxy-D-xylulose 5-phosphate <=> 2-C-Methyl-D-erythritol 4-phosphate. 2-C-Methyl-D-erythritol 4-phosphate + NADP+ <=> 1-Deoxy-D-xylulose 5-phosphate + NADPH + H+ (R05688, EC 1.1.1.267). Catalysed by 1-deoxy-D-xylulose-5-phosphate reductoisomerase: dxr (AMETH_1650).
(3) 2-C-Methyl-D-erythritol 4-phosphate <=> 4-(Cytidine 5'-diphospho)-2-C-methyl-D-erythritol. 2-C-Methyl-D-erythritol 4-phosphate + CTP <=> 4-(Cytidine 5'-diphospho)-2-C-methyl-D-erythritol + Diphosphate (R05633, EC 2.7.7.60). Catalysed by 2-C-methyl-D-erythritol 4-phosphate cytidylyltransferase: ispD (AMETH_2384), ispD (AMETH_6513).
(4) 4-(Cytidine 5'-diphospho)-2-C-methyl-D-erythritol <=> 2-Phospho-4-(cytidine 5'-diphospho)-2-C-methyl-D-erythritol. 4-(Cytidine 5'-diphospho)-2-C-methyl-D-erythritol + ATP <=> 2-Phospho-4-(cytidine 5'-diphospho)-2-C-methyl-D-erythritol + ADP (R05634, EC 2.7.1.148). Catalysed by 4-diphosphocytidyl-2-C-methyl-D-erythritol kinase: ispE (AMETH_5981).
(5) 2-Phospho-4-(cytidine 5'-diphospho)-2-C-methyl-D-erythritol <=> 2-C-Methyl-D-erythritol 2,4-cyclodiphosphate. 2-Phospho-4-(cytidine 5'-diphospho)-2-C-methyl-D-erythritol <=> 2-C-Methyl-D-erythritol 2,4-cyclodiphosphate + CMP (R05637, EC 4.6.1.12). Catalysed by 2-C-methyl-D-erythritol 2,4-cyclodiphosphate synthase: ispF (AMETH_6514).
(6) 2-C-Methyl-D-erythritol 2,4-cyclodiphosphate <=> 1-Hydroxy-2-methyl-2-butenyl 4-diphosphate. 2-C-Methyl-D-erythritol 2,4-cyclodiphosphate + 2 Reduced ferredoxin <=> 1-Hydroxy-2-methyl-2-butenyl 4-diphosphate + H2O + 2 Oxidized ferredoxin (R08689, EC 1.17.7.1). Catalysed by (E)-4-hydroxy-3-methylbut-2-enyl-diphosphate synthase: gcpE (AMETH_1652). Alternatively: 1-Hydroxy-2-methyl-2-butenyl 4-diphosphate + H2O + Oxidized flavodoxin <=> 2-C-Methyl-D-erythritol 2,4-cyclodiphosphate + Reduced flavodoxin (R10859, EC 1.17.7.3). Catalysed by (E)-4-hydroxy-3-methylbut-2-enyl-diphosphate synthase: gcpE.
(7) 1-Hydroxy-2-methyl-2-butenyl 4-diphosphate <=> Isopentenyl diphosphate. 1-Hydroxy-2-methyl-2-butenyl 4-diphosphate + 2 Reduced ferredoxin + 2 H+ <=> Isopentenyl diphosphate + 2 Oxidized ferredoxin + H2O (R05884, EC 1.17.7.4). Catalysed by 4-hydroxy-3-methylbut-2-en-1-yl diphosphate reductase: lytB (AMETH_4076), lytB (AMETH_5847).
(8) Isopentenyl diphosphate <=> Dimethylallyl diphosphate (R01123, EC 5.3.3.2). Catalysed by isopentenyl-diphosphate Delta-isomerase: idi (AMETH_1567), idi (AMETH_6097).

[Heme biosynthesis, bacteria, glutamyl-tRNA => coproporphyrin III => heme (module M00926, complete in this genome)]
(1) L-Glutamyl-tRNA(Glu) <=> (S)-4-Amino-5-oxopentanoate. L-Glutamyl-tRNA(Glu) + NADPH + H+ <=> (S)-4-Amino-5-oxopentanoate + tRNA(Glu) + NADP+ (R04109, EC 1.2.1.70). Catalysed by glutamyl-tRNA reductase: hemA (AMETH_0449).
(2) (S)-4-Amino-5-oxopentanoate <=> 5-Aminolevulinate. 5-Aminolevulinate <=> (S)-4-Amino-5-oxopentanoate (R02272, EC 5.4.3.8). Catalysed by glutamate-1-semialdehyde 2,1-aminomutase: hemL (AMETH_0456), hemL (AMETH_0515), hemL (AMETH_3863).
(3) 5-Aminolevulinate <=> Porphobilinogen. 2 5-Aminolevulinate <=> Porphobilinogen + 2 H2O (R00036, EC 4.2.1.24). Catalysed by porphobilinogen synthase: hemB (AMETH_0452).
(4) Porphobilinogen <=> Hydroxymethylbilane. 4 Porphobilinogen + H2O <=> Hydroxymethylbilane + 4 Ammonia (R00084, EC 2.5.1.61). Catalysed by hydroxymethylbilane synthase: hemC (AMETH_0450).
(5) Hydroxymethylbilane <=> Uroporphyrinogen III. Hydroxymethylbilane <=> Uroporphyrinogen III + H2O (R03165, EC 4.2.1.75). Catalysed by uroporphyrinogen-III synthase: hemD (AMETH_1014), hemD (AMETH_1022); uroporphyrinogen III methyltransferase / synthase: hemD (AMETH_0451).
(6) Uroporphyrinogen III <=> Coproporphyrinogen III. Uroporphyrinogen III <=> Coproporphyrinogen III + 4 CO2 (R03197, EC 4.1.1.37). Catalysed by uroporphyrinogen decarboxylase: hemE (AMETH_4745).
(7) Coproporphyrinogen III <=> Coproporphyrin III. Coproporphyrinogen III + 3 Oxygen <=> Coproporphyrin III + 3 Hydrogen peroxide (R04178, EC 1.3.3.15). Catalysed by protoporphyrinogen/coproporphyrinogen III oxidase: hemY (AMETH_4744).
(8) Coproporphyrin III <=> Fe-coproporphyrin III. Fe-coproporphyrin III + 2 H+ <=> Coproporphyrin III + Fe2+ (R11329, EC 4.99.1.9). Catalysed by protoporphyrin/coproporphyrin ferrochelatase: hemH (AMETH_3040).
(9) Fe-coproporphyrin III <=> Heme. Fe-coproporphyrin III + 2 Hydrogen peroxide <=> Heme + 2 CO2 + 4 H2O (R11522, EC 1.3.98.5). Catalysed by hydrogen peroxide-dependent heme synthase: AMETH_4743.

[Deoxyribonucleotide biosynthesis, ADP/GDP/CDP/UDP => dATP/dGTP/dCTP/dUTP (module M00053, complete in this genome)]
(1) ADP <=> dADP. dADP + Thioredoxin disulfide + H2O <=> Thioredoxin + ADP (R02017, EC 1.17.4.1). Catalysed by ribonucleoside-diphosphate reductase alpha chain: nrdA (AMETH_4044), nrdA (AMETH_4981); ribonucleoside-diphosphate reductase beta chain: nrdB (AMETH_1834), nrdB (AMETH_4045), nrdB (AMETH_6092), nrdB (AMETH_6378).
(2) dADP <=> dATP. ATP + dADP <=> ADP + dATP (R01137, EC 2.7.4.6). Catalysed by nucleoside-diphosphate kinase: ndk (AMETH_1770).
(3) New starting compound: GDP <=> dGDP. dGDP + Thioredoxin disulfide + H2O <=> GDP + Thioredoxin (R02019, EC 1.17.4.1). Catalysed by ribonucleoside-diphosphate reductase alpha chain: nrdA; ribonucleoside-diphosphate reductase beta chain: nrdB.
(4) dGDP <=> dGTP. ATP + dGDP <=> ADP + dGTP (R01857, EC 2.7.4.6). Catalysed by nucleoside-diphosphate kinase: ndk.
(5) New starting compound: CDP <=> dCDP. dCDP + Thioredoxin disulfide + H2O <=> Thioredoxin + CDP (R02024, EC 1.17.4.1). Catalysed by ribonucleoside-diphosphate reductase alpha chain: nrdA; ribonucleoside-diphosphate reductase beta chain: nrdB.
(6) dCDP <=> dCTP. ATP + dCDP <=> ADP + dCTP (R02326, EC 2.7.4.6). Catalysed by nucleoside-diphosphate kinase: ndk.
(7) New starting compound: UDP <=> dUDP. dUDP + Thioredoxin disulfide + H2O <=> Thioredoxin + UDP (R02018, EC 1.17.4.1). Catalysed by ribonucleoside-diphosphate reductase alpha chain: nrdA; ribonucleoside-diphosphate reductase beta chain: nrdB.
(8) dUDP <=> dUTP. ATP + dUDP <=> ADP + dUTP (R02331, EC 2.7.4.6). Catalysed by nucleoside-diphosphate kinase: ndk.

[Siroheme biosynthesis, glutamyl-tRNA => siroheme (module M00846, complete in this genome)]
(1) L-Glutamyl-tRNA(Glu) <=> (S)-4-Amino-5-oxopentanoate. Reaction R04109 (hemA), as in step 1 of module M00926.
(2) (S)-4-Amino-5-oxopentanoate <=> 5-Aminolevulinate. Reaction R02272 (hemL), as in step 2 of module M00926.
(3) 5-Aminolevulinate <=> Porphobilinogen. Reaction R00036 (hemB), as in step 3 of module M00926.
(4) Porphobilinogen <=> Hydroxymethylbilane. Reaction R00084 (hemC), as in step 4 of module M00926.
(5) Hydroxymethylbilane <=> Uroporphyrinogen III. Reaction R03165 (hemD), as in step 5 of module M00926.
(6) Uroporphyrinogen III <=> Precorrin 2. 2 S-Adenosyl-L-methionine + Uroporphyrinogen III <=> 2 S-Adenosyl-L-homocysteine + Precorrin 2 (R03194, EC 2.1.1.107). Catalysed by uroporphyrin-III C-methyltransferase / precorrin-2 dehydrogenase / sirohydrochlorin ferrochelatase: cysG (AMETH_2992); uroporphyrinogen III methyltransferase / synthase: hemD.
(7) Precorrin 2 <=> Sirohydrochlorin. Precorrin 2 + NAD+ <=> Sirohydrochlorin + NADH + H+ (R03947, EC 1.3.1.76). Catalysed by uroporphyrin-III C-methyltransferase / precorrin-2 dehydrogenase / sirohydrochlorin ferrochelatase: cysG.
(8) Sirohydrochlorin <=> Siroheme. Siroheme + 2 H+ <=> Fe2+ + Sirohydrochlorin (R02864, EC 4.99.1.4). Catalysed by uroporphyrin-III C-methyltransferase / precorrin-2 dehydrogenase / sirohydrochlorin ferrochelatase: cysG.

[Glyoxylate cycle (module M00012, complete in this genome)]
(1) Acetyl-CoA + Oxaloacetate <=> Citrate. Reaction R00351 (gltA), as in step 1 of module M00009.
(2) Citrate <=> cis-Aconitate. Reaction R01325 (acn), as in step 2 of module M00009.
(3) cis-Aconitate <=> Isocitrate. Reaction R01900 (acn), as in step 2 of module M00009.
(4) Isocitrate <=> Glyoxylate. Isocitrate <=> Succinate + Glyoxylate (R00479, EC 4.1.3.1). Catalysed by isocitrate/methylisocitrate lyase: aceA (AMETH_1447).
(5) Acetyl-CoA + Glyoxylate <=> (S)-Malate. (S)-Malate + CoA <=> Acetyl-CoA + H2O + Glyoxylate (R00472, EC 2.3.3.9). Catalysed by malate synthase: aceB (AMETH_1448), aceB (AMETH_1591). Alternatively: L-Malyl-CoA <=> Acetyl-CoA + Glyoxylate (R00473, EC 4.1.3.24). Catalysed by malyl-CoA/(S)-citramalyl-CoA lyase: citE (AMETH_0090). Then: L-Malyl-CoA + H2O <=> (S)-Malate + CoA (R10612). No gene is listed for this reaction.
(6) (S)-Malate <=> Oxaloacetate. Reaction R00342 (mdh), as in step 10 of module M00009.

[NAD biosynthesis, aspartate => quinolinate => NAD (module M00115, complete in this genome)]
(1) L-Aspartate <=> Iminoaspartate. L-Aspartate + Oxygen <=> Iminoaspartate + Hydrogen peroxide (R00481, EC 1.4.3.16). Catalysed by L-aspartate oxidase: nadB (AMETH_5103). Alternatively: L-Aspartate + NAD+ <=> Iminoaspartate + NADH + H+ (R07410, EC 1.4.1.21). Catalysed by aspartate dehydrogenase: AMETH_6040. Alternatively: L-Aspartate + NADP+ <=> Iminoaspartate + NADPH + H+ (R07407, EC 1.4.1.21). Catalysed by aspartate dehydrogenase: AMETH_6040.
(2) Iminoaspartate <=> Quinolinate. Quinolinate + 2 H2O + Orthophosphate <=> Iminoaspartate + Glycerone phosphate (R04292, EC 2.5.1.72). Catalysed by quinolinate synthase: nadA (AMETH_5104).
(3) Quinolinate <=> Nicotinate D-ribonucleotide. Nicotinate D-ribonucleotide + Diphosphate + CO2 <=> Quinolinate + 5-Phospho-alpha-D-ribose 1-diphosphate (R03348, EC 2.4.2.19). Catalysed by nicotinate-nucleotide pyrophosphorylase (carboxylating): nadC (AMETH_5102).
(4) Nicotinate D-ribonucleotide <=> Deamino-NAD+. ATP + Nicotinate D-ribonucleotide <=> Diphosphate + Deamino-NAD+ (R03005, EC 2.7.7.18). Catalysed by nicotinate-nucleotide adenylyltransferase: nadD (AMETH_1783).
(5) Deamino-NAD+ <=> NAD+. ATP + Deamino-NAD+ + L-Glutamine + H2O <=> AMP + Diphosphate + NAD+ + L-Glutamate (R00257, EC 6.3.5.1). Catalysed by NAD+ synthase (glutamine-hydrolysing): AMETH_3384.

[Trans-cinnamate degradation, trans-cinnamate => acetyl-CoA (module M00545, complete in this genome)]
(1) trans-Cinnamate <=> cis-3-(3-Carboxyethenyl)-3,5-cyclohexadiene-1,2-diol. trans-Cinnamate + Oxygen + NADH + H+ <=> cis-3-(3-Carboxyethenyl)-3,5-cyclohexadiene-1,2-diol + NAD+ (R06783, EC 1.14.12.19). Catalysed by 3-phenylpropionate/trans-cinnamate dioxygenase ferredoxin reductase component: hcaD (AMETH_0220), AMETH_3239, hcaD (AMETH_4495), fprD (AMETH_5363), AMETH_6105; 3-phenylpropionate/trans-cinnamate dioxygenase ferredoxin component: hcaC2 (AMETH_4494).
(2) cis-3-(3-Carboxyethenyl)-3,5-cyclohexadiene-1,2-diol <=> trans-2,3-Dihydroxycinnamate. Reaction R06785. No gene is listed for this step.
(3) From the substrate of step 1: trans-Cinnamate <=> trans-3-Hydroxycinnamate. Reaction R06781. No gene is listed for this step.
(4) trans-3-Hydroxycinnamate <=> trans-2,3-Dihydroxycinnamate. trans-3-Hydroxycinnamate + Oxygen + NADH + H+ <=> trans-2,3-Dihydroxycinnamate + H2O + NAD+ (R06787, EC 1.14.13.127). Catalysed by 3-(3-hydroxy-phenyl)propionate hydroxylase: AMETH_4196.
(5) trans-2,3-Dihydroxycinnamate <=> 2-Hydroxy-6-ketononatrienedioate. trans-2,3-Dihydroxycinnamate + Oxygen <=> 2-Hydroxy-6-ketononatrienedioate (R06788, EC 1.13.11.16). Catalysed by 2,3-dihydroxyphenylpropionate 1,2-dioxygenase: mhpB (AMETH_1850), mhpB (AMETH_2409), mhpB (AMETH_4604).
(6) 2-Hydroxy-6-ketononatrienedioate <=> 2-Hydroxy-2,4-pentadienoate. 2-Hydroxy-6-ketononatrienedioate + H2O <=> 2-Hydroxy-2,4-pentadienoate + Fumarate (R06789, EC 3.7.1.14). Catalysed by 2-hydroxy-6-oxonona-2,4-dienedioate hydrolase: AMETH_1183, mhpC (AMETH_1857).
(7) 2-Hydroxy-2,4-pentadienoate <=> 4-Hydroxy-2-oxopentanoate. Reaction R02601 (AMETH_5436), as in step 5 of module M00569.
(8) 4-Hydroxy-2-oxopentanoate <=> Acetaldehyde. Reaction R00750 (mhpE), as in step 6 of module M00569.
(9) Acetaldehyde <=> Acetyl-CoA. Reaction R00228 (mhpF), as in step 7 of module M00569.

[UDP-MurNAc biosynthesis, Fru-6P => UDP-MurNAc (module M00995, complete in this genome)]
(1) D-Fructose 6-phosphate <=> D-Glucosamine 6-phosphate. L-Glutamine + D-Fructose 6-phosphate <=> L-Glutamate + D-Glucosamine 6-phosphate (R00768, EC 2.6.1.16). Catalysed by glutamine---fructose-6-phosphate transaminase (isomerizing): glmS (AMETH_0705), glmS (AMETH_3109), glmS (AMETH_3378), glmD (AMETH_6455).
(2) D-Glucosamine 6-phosphate <=> alpha-D-Glucosamine 1-phosphate. alpha-D-Glucosamine 1-phosphate <=> D-Glucosamine 6-phosphate (R02060, EC 5.4.2.10). Catalysed by phosphoglucosamine mutase: glmM (AMETH_0700).
(3) alpha-D-Glucosamine 1-phosphate <=> N-Acetyl-alpha-D-glucosamine 1-phosphate. Acetyl-CoA + alpha-D-Glucosamine 1-phosphate <=> CoA + N-Acetyl-alpha-D-glucosamine 1-phosphate (R05332, EC 2.3.1.157). Catalysed by bifunctional UDP-N-acetylglucosamine pyrophosphorylase / glucosamine-1-phosphate N-acetyltransferase: glmU (AMETH_5969).
(4) N-Acetyl-alpha-D-glucosamine 1-phosphate <=> UDP-N-acetyl-alpha-D-glucosamine. UTP + N-Acetyl-alpha-D-glucosamine 1-phosphate <=> Diphosphate + UDP-N-acetyl-alpha-D-glucosamine (R00416, EC 2.7.7.23). Catalysed by bifunctional UDP-N-acetylglucosamine pyrophosphorylase / glucosamine-1-phosphate N-acetyltransferase: glmU.
(5) UDP-N-acetyl-alpha-D-glucosamine <=> UDP-N-acetyl-3-(1-carboxyvinyl)-D-glucosamine. Phosphoenolpyruvate + UDP-N-acetyl-alpha-D-glucosamine <=> UDP-N-acetyl-3-(1-carboxyvinyl)-D-glucosamine + Orthophosphate (R00660, EC 2.5.1.7). Catalysed by UDP-N-acetylglucosamine 1-carboxyvinyltransferase: murA (AMETH_1363).
(6) UDP-N-acetyl-3-(1-carboxyvinyl)-D-glucosamine <=> UDP-N-acetylmuramate. UDP-N-acetylmuramate + NAD+ <=> UDP-N-acetyl-3-(1-carboxyvinyl)-D-glucosamine + NADH + H+ (R03191, EC 1.3.1.98). Catalysed by UDP-N-acetylmuramate dehydrogenase: murB (AMETH_0418). Alternatively: UDP-N-acetylmuramate + NADP+ <=> UDP-N-acetyl-3-(1-carboxyvinyl)-D-glucosamine + NADPH + H+ (R03192, EC 1.3.1.98). Catalysed by UDP-N-acetylmuramate dehydrogenase: murB.

[Threonine biosynthesis, aspartate => homoserine => threonine (module M00018, complete in this genome)]
(1) L-Aspartate <=> 4-Phospho-L-aspartate. ATP + L-Aspartate <=> ADP + 4-Phospho-L-aspartate (R00480, EC 2.7.2.4). Catalysed by aspartate kinase: lysC (AMETH_6669).
(2) 4-Phospho-L-aspartate <=> L-Aspartate 4-semialdehyde. L-Aspartate 4-semialdehyde + Orthophosphate + NADP+ <=> 4-Phospho-L-aspartate + NADPH + H+ (R02291, EC 1.2.1.11). Catalysed by aspartate-semialdehyde dehydrogenase: asd (AMETH_6668).
(3) L-Aspartate 4-semialdehyde <=> L-Homoserine. L-Homoserine + NAD+ <=> L-Aspartate 4-semialdehyde + NADH + H+ (R01773, EC 1.1.1.3). Catalysed by homoserine dehydrogenase: thrA (AMETH_1338). Alternatively: L-Homoserine + NADP+ <=> L-Aspartate 4-semialdehyde + NADPH + H+ (R01775, EC 1.1.1.3). Catalysed by homoserine dehydrogenase: thrA.
(4) L-Homoserine <=> O-Phospho-L-homoserine. ATP + L-Homoserine <=> ADP + O-Phospho-L-homoserine (R01771, EC 2.7.1.39). Catalysed by homoserine kinase: thrB (AMETH_1340).
(5) O-Phospho-L-homoserine <=> L-Threonine. O-Phospho-L-homoserine + H2O <=> L-Threonine + Orthophosphate (R01466, EC 4.2.3.1). Catalysed by threonine synthase: thrC (AMETH_1339), thrC (AMETH_1790), thrC (AMETH_5518).

[Lycopene biosynthesis, geranylgeranyl-PP => lycopene (module M00097, complete in this genome)]
(1) Geranylgeranyl diphosphate <=> Prephytoene diphosphate. 2 Geranylgeranyl diphosphate <=> Diphosphate + Prephytoene diphosphate (R02065, EC 2.5.1.32). Catalysed by 15-cis-phytoene synthase: crtB (AMETH_3326), AMETH_4080.
(2) Prephytoene diphosphate <=> 15-cis-Phytoene. Prephytoene diphosphate <=> Diphosphate + 15-cis-Phytoene (R04218, EC 2.5.1.32). Catalysed by 15-cis-phytoene synthase: crtB, AMETH_4080.
(3) 15-cis-Phytoene <=> 15,9'-dicis-Phytofluene. Reaction R09653. No gene is listed for this step.
(4) 15,9'-dicis-Phytofluene <=> 9,15,9'-tricis-zeta-Carotene. Reaction R09654. No gene is listed for this step.
(5) 9,15,9'-tricis-zeta-Carotene <=> 9,9'-dicis-zeta-Carotene. Reaction R09655. No gene is listed for this step.
(6) 9,9'-dicis-zeta-Carotene <=> 7,9,9'-tricis-Neurosporene. Reaction R09656. No gene is listed for this step.
(7) 7,9,9'-tricis-Neurosporene <=> 7,9,7',9'-tetracis-Lycopene. Reaction R09658. No gene is listed for this step.
(8) 7,9,7',9'-tetracis-Lycopene <=> Lycopene. Reaction R07512. No gene is listed for this step.
(9) From the product of step 2: 15-cis-Phytoene <=> all-trans-Phytofluene. 15-cis-Phytoene + Acceptor <=> all-trans-Phytofluene + Reduced acceptor (R09692, EC 1.3.99.28, 1.3.99.29, 1.3.99.31). Catalysed by phytoene desaturase: crtI (AMETH_3327).
(10) all-trans-Phytofluene <=> all-trans-zeta-Carotene. all-trans-Phytofluene + Acceptor <=> all-trans-zeta-Carotene + Reduced acceptor (R04787, EC 1.3.99.28, 1.3.99.29, 1.3.99.31). Catalysed by phytoene desaturase: crtI.
(11) all-trans-zeta-Carotene <=> all-trans-Neurosporene. all-trans-zeta-Carotene + Reduced acceptor + Oxygen <=> all-trans-Neurosporene + 2 H2O + Acceptor (R04798, EC 1.3.99.26, 1.3.99.28, 1.3.99.31). Catalysed by phytoene desaturase: crtI.
(12) all-trans-Neurosporene <=> Lycopene. all-trans-Neurosporene + Reduced acceptor + Oxygen <=> Lycopene + Acceptor + 2 H2O (R04800, EC 1.3.99.26, 1.3.99.31). Catalysed by phytoene desaturase: crtI.

[Purine degradation, xanthine => urea (module M00546, complete in this genome)]
(1) Xanthine <=> Urate. Xanthine + NAD+ + H2O <=> Urate + NADH + H+ (R02103, EC 1.17.1.4). Catalysed by xanthine dehydrogenase YagR molybdenum-binding subunit: xdhA (AMETH_2012), AMETH_5314; xanthine dehydrogenase YagS FAD-binding subunit: AMETH_2013; xanthine dehydrogenase YagT iron-sulfur-binding subunit: AMETH_2014, AMETH_3082.
(2) Urate <=> 5-Hydroxyisourate. Urate + Oxygen + H2O <=> 5-Hydroxyisourate + Hydrogen peroxide (R02106, EC 1.7.3.3). Catalysed by urate oxidase: AMETH_1603.
(3) 5-Hydroxyisourate <=> 5-Hydroxy-2-oxo-4-ureido-2,5-dihydro-1H-imidazole-5-carboxylate. 5-Hydroxyisourate + H2O <=> 5-Hydroxy-2-oxo-4-ureido-2,5-dihydro-1H-imidazole-5-carboxylate (R06601, EC 3.5.2.17). Catalysed by 5-hydroxyisourate hydrolase: AMETH_1604.
(4) 5-Hydroxy-2-oxo-4-ureido-2,5-dihydro-1H-imidazole-5-carboxylate <=> (S)-Allantoin. 5-Hydroxy-2-oxo-4-ureido-2,5-dihydro-1H-imidazole-5-carboxylate <=> (S)-Allantoin + CO2 (R06604, EC 4.1.1.97). Catalysed by 2-oxo-4-hydroxy-4-carboxy-5-ureidoimidazoline decarboxylase: AMETH_1605.
(5) (S)-Allantoin <=> Allantoate. (S)-Allantoin + H2O <=> Allantoate (R02425, EC 3.5.2.5). Catalysed by allantoinase: AMETH_1313, allB (AMETH_1607).
(6) Allantoate <=> Urea. Allantoate + H2O <=> (S)-Ureidoglycolate + Urea (R02422, EC 3.5.3.4). Catalysed by allantoicase: alc (AMETH_1608).

[Pyrimidine deoxyribonucleotide biosynthesis, UDP => dTTP (module M00938, complete in this genome)]
(1) UDP <=> dUDP. Reaction R02018 (nrdA, nrdB), as in step 7 of module M00053.
(2) dUDP <=> dUTP. Reaction R02331 (ndk), as in step 8 of module M00053.
(3) dUTP <=> dUMP. dUTP + H2O <=> dUMP + Diphosphate (R02100, EC 3.6.1.23). Catalysed by dUTP diphosphatase: dut (AMETH_4782).
(4) dUMP <=> dTMP. 5,10-Methylenetetrahydrofolate + dUMP + NADPH + H+ <=> Tetrahydrofolate + dTMP + NADP+ (R06613, EC 2.1.1.148). Catalysed by thymidylate synthase (FAD): thyX (AMETH_2478).
(5) dTMP <=> dTDP. ATP + dTMP <=> ADP + dTDP (R02094, EC 2.7.4.9). Catalysed by dTMP kinase: tmk (AMETH_5797), tmk (AMETH_6591).
(6) dTDP <=> dTTP. ATP + dTDP <=> ADP + dTTP (R02093, EC 2.7.4.6). Catalysed by nucleoside-diphosphate kinase: ndk.

[Adenine ribonucleotide degradation, AMP => Urate (module M00958, complete in this genome)]
(1) AMP <=> IMP. Reaction R00181. No gene is listed for this step.
(2) IMP <=> Inosine. IMP + H2O <=> Inosine + Orthophosphate (R01126, EC 3.1.3.5). Catalysed by 5'-nucleotidase: AMETH_6933; 5'-nucleotidase: nagD (AMETH_6385).
(3) From the substrate of step 1: AMP <=> Adenosine. AMP + H2O <=> Adenosine + Orthophosphate (R00183, EC 3.1.3.5). Catalysed by 5'-nucleotidase: AMETH_6933; 5'-nucleotidase: nagD.
(4) Adenosine <=> Inosine. Adenosine + H2O <=> Inosine + Ammonia (R01560, EC 3.5.4.4). Catalysed by adenosine deaminase: add (AMETH_0820); purine-nucleoside/S-methyl-5'-thioadenosine phosphorylase / adenosine deaminase: yfiH (AMETH_2534).
(5) Inosine <=> Hypoxanthine. Inosine + Orthophosphate <=> Hypoxanthine + alpha-D-Ribose 1-phosphate (R01863, EC 2.4.2.1). Catalysed by purine-nucleoside phosphorylase: punA (AMETH_0849); purine-nucleoside/S-methyl-5'-thioadenosine phosphorylase / adenosine deaminase: yfiH.
(6) Hypoxanthine <=> Xanthine. Hypoxanthine + NAD+ + H2O <=> Xanthine + NADH + H+ (R01768, EC 1.17.1.4). Catalysed by xanthine dehydrogenase YagR molybdenum-binding subunit: xdhA, AMETH_5314; xanthine dehydrogenase YagS FAD-binding subunit: AMETH_2013; xanthine dehydrogenase YagT iron-sulfur-binding subunit: AMETH_2014, AMETH_3082.
(7) Xanthine <=> Urate. Reaction R02103 (xdhA, AMETH_5314, AMETH_2013, AMETH_2014, AMETH_3082), as in step 1 of module M00546.

[Ornithine-ammonia cycle (module M00978, complete in this genome)]
(1) Ammonia <=> L-Glutamine. ATP + L-Glutamate + Ammonia <=> ADP + Orthophosphate + L-Glutamine (R00253, EC 6.3.1.2). Catalysed by glutamine synthetase: glnA2 (AMETH_1098), glnA (AMETH_1122), glnA (AMETH_4475), glnA4 (AMETH_4713), glnA3 (AMETH_4791), glnA31 (AMETH_5216), glnA4 (AMETH_5374).
